Aminobenzoate degradation - Lactococcus lactis subsp. lactis KF147
KEGG pathway llk00627
Organism: Lactococcus lactis subsp. lactis KF147 (Prokaryotes > Bacteria > Bacilli > Lactococcus)
Genes are placed on KEGG's reference pathway by orthology. The organism may not use every step.
Class: Metabolism > Xenobiotics biodegradation and metabolism

[Reactions]
* Benzoyl phosphate => Benzoate. Benzoyl phosphate + H2O <=> Benzoate + Orthophosphate (R01421, EC 3.6.1.7). Catalysed by acylphosphatase: yfjC (LLKF_0584).
* Benzamide => Benzoate. Benzamide + H2O <=> Benzoate + Ammonia (R05590, EC 3.5.1.4). Catalysed by amidase: ybgE (LLKF_0159).
